P. pastoris model iMT1026 v3 (27410/group-assignment-2021-group-8-malonic-acid-in-k-phaffii): Vitamin and cofactor biosynthesis
Organism: Komagataella phaffii GS115
17 reactions and 7 genes.

- ATP + Dephospho-CoA → H+ + ADP + CoA in the mitochondria. dephospho-CoA kinase, mitochondrial (EC 2.7.1.24), no gene assigned.
- H+ + ATP + FMN → Diphosphate + FAD in the mitochondria. FMN adenylyltransferase (EC 2.7.7.2), no gene assigned.
- H+ + NADH + FMN → NAD+ + Reduced FMN in the cytosol. FMN reductase (EC 1.5.1.-, 1.5.1.36, 1.5.1.39), no gene assigned.
- H2O + ATP + 5-Formyltetrahydrofolate → H+ + Phosphate + ADP + 10-Formyltetrahydrofolate in the cytosol. formate-tetrahydrofolate ligase, no gene assigned.
- Oxygen + L-Aspartate → H+ + H2O2 + Iminoaspartate in the cytosol. L-aspartate oxidase (EC 1.4.3.16), encoded by PAS_chr3_0406.
- Iminoaspartate + Dihydroxyacetone phosphate → 2 H2O + Phosphate + Quinolinate in the cytosol. quinolinate synthase (EC 2.5.1.72), no gene assigned.
- H2O + NAD+ → 2 H+ + AMP + Nicotinamide D-ribonucleotide in the cytosol. NAD diphosphatase (EC 3.6.1.9, 3.6.1.22), encoded by PAS_chr1-1_0395.
- H2O + NAD+ → 2 H+ + AMP + Nicotinamide D-ribonucleotide in the mitochondria. NAD diphosphatase (EC 3.6.1.9), no gene assigned.
- H2O + ATP + Deamino-NAD+ + L-Glutamine → Diphosphate + H+ + NAD+ + AMP + L-Glutamate in the mitochondria. NAD synthase (glutamine-hydrolysing) (EC 6.3.5.1), no gene assigned.
- ATP + Nicotinate D-ribonucleoside → H+ + ADP + Nicotinate D-ribonucleotide in the cytosol. Nicotinate D-ribonucleotide synthase (ATP) (EC 2.7.1.-), encoded by PAS_chr4_0912.
- ATP + Nicotinate D-ribonucleoside → H+ + ADP + Nicotinate D-ribonucleotide in the mitochondria. NICRNS (EC 2.7.1.-), no gene assigned.
- Phosphate + Nicotinate D-ribonucleoside ⇌ H+ + alpha-D-Ribose 1-phosphate + Nicotinate in the cytosol. nucleotide phosphatase (EC 2.4.2.1), encoded by PAS_chr1-1_0132.
- ATP + NADH → H+ + ADP + NADPH in the mitochondria. ATP:NADH 2'-phosphotransferase (EC 2.7.1.86), encoded by PAS_chr1-4_0124.
- Biotinyl-5'-AMP + Apo-[carboxylase] → AMP + Holo-[carboxylase] in the cytosol. Biotinyl-5'-AMP:apo-[carboxylase] ligase (AMP-forming) (EC 6.3.4.9, 6.3.4.10, 6.3.4.11, 6.3.4.15), encoded by PAS_chr3_0569. Closed in the default model.
- 2 H2O + Holo-[carboxylase] → 2 Peptide + N6-D-Biotinyl-L-lysine in the cytosol. Hydrolase (EC 3.4.-.-), encoded by PAS_chr1-4_0187. Closed in the default model.
- H2O + NAD+ → H+ + Nicotinamide + ADP-ribose in the cytosol. NAD nucleosidase (EC 3.2.2.5), no gene assigned.
- H2O + NADP → Phosphate + NAD+ in the cytosol. NADP phosphatase (EC 3.1.3.-), no gene assigned.

Genes: PAS_chr3_0406, PAS_chr1-1_0395, PAS_chr4_0912, PAS_chr1-1_0132, PAS_chr1-4_0124, PAS_chr1-4_0187, PAS_chr3_0569